Butirosin and neomycin biosynthesis in Corynebacterium pseudotuberculosis Cp162
Subsystem of Path2Models BMID000000142446, a genome-scale metabolic model of Corynebacterium pseudotuberculosis Cp162. It holds 3 reactions and 3 genes.
The model assigns no subsystems; reactions are grouped by the KEGG pathway of their KEGG reaction, so a group may be only a fragment of its pathway. Arrows are two-way because the pipeline did not curate directions.

- H(+) + beta-D-glucose 6-phosphate(2-) + ADP <=> ATP + D-glucopyranose in the intracellular. ATP:D-glucose 6-phosphotransferase (EC 2.7.1.1, 2.7.1.2), encoded by Cp162_1416 or Cp162_2040. KEGG R00299.
- 2 H(+) + flavin mononucleotide + NADPH <=> FMNH2 + NADP(+) in the intracellular. FMNH2:NADP+ oxidoreductase (EC 1.5.1.-, 1.5.1.29, 1.5.1.38, 1.5.1.39), encoded by Cp162_1235. KEGG R05706.
- 2 H(+) + NADH(2-) + flavin mononucleotide <=> FMNH2 + NAD(+) in the intracellular. FMNH2:NAD+ oxidoreductase (EC 1.5.1.-, 1.5.1.29, 1.5.1.39, 1.5.1.41, 1.5.1.42), encoded by Cp162_1235. KEGG R05705.

Genes: Cp162_1416, Cp162_2040, Cp162_1235